Miscellaneous in Clostridium bolteae 90A9
Subsystem of AGORA2 Clostridium bolteae 90A9, a genome-scale metabolic model of Clostridium bolteae 90A9, version 2.01. It holds 10 reactions and 22 genes.

- alpha-Amino acid + H2O + NADP+ ⇌ 2-Oxocarboxylate + NADPH + Ammonium in the cytosol. alpha-amino acid:NADP+ oxidoreductase (deaminating), encoded by HMPREF1085_RS08940 [WP_002575100.1].
- Amide + H2O ⇌ R total + Ammonium in the cytosol. Amide hydrolase, encoded by (HMPREF1085_RS03005 or HMPREF1085_RS09170 or HMPREF1085_RS11235 or HMPREF1085_RS18520 or HMPREF1085_RS19250 or HMPREF1085_RS10225 or HMPREF1085_RS09150) or (HMPREF1085_RS15265 or HMPREF1085_RS12380 [WP_002575699.1]).
- 2,3-bisphosphonato-D-glycerate(5-) + ATP + H+ ⇌ ADP + Cyclic 2,3-bisphospho-D-glycerate + phosphate in the cytosol. cyclic 2,3-diphosphoglycerate synthase, encoded by ispF [WP_002578070.1] or ispF [HMPREF1085_RS27500].
- L-arginine + Glyceraldehyde 3-phosphate ⇌ H+ + L-N2-(2-Carboxyethyl)arginine + phosphate in the cytosol. D-Glyceraldehyde 3-phosphate phosphatase, encoded by murA [WP_002574185.1] or HMPREF1085_RS20640 or murA [HMPREF1085_RS03145] or HMPREF1085_RS20640 [WP_002569289.1].
- Histone-N6-Acetyl-L-Lysine + CoA ⇌ Histone-L-Lysine + Acetyl-CoA in the cytosol. Histone Acetyltransferase (EC 2.3.1.48), encoded by HMPREF1085_RS19050 [WP_002576747.1] or HMPREF1085_RS20770 [WP_002577027.1]. Rhea 21995; KEGG R03552.
- 2-Hydroxymethylnaphthalene + NAD+ ⇌ 2-Naphthaldehyde + H+ + NADH in the cytosol. alcohol:NAD+ oxidoreductase, encoded by HMPREF1085_RS01255 or adhE [HMPREF1085_RS20620] or HMPREF1085_RS18845 [WP_002576709.1] or HMPREF1085_RS27285 [WP_002578033.1] or HMPREF1085_RS26640 or HMPREF1085_RS01650 [WP_002573978.1].
- 1-Hydroxymethylnaphthalene + NAD+ ⇌ 1-Naphthaldehyde + H+ + NADH in the cytosol. alcohol:NAD+ oxidoreductase, encoded by adhE [HMPREF1085_RS20620] or HMPREF1085_RS01255 or HMPREF1085_RS18845 [WP_002576709.1] or HMPREF1085_RS27285 [WP_002578033.1] or HMPREF1085_RS26640 or HMPREF1085_RS01650 [WP_002573978.1].
- Primary alcohol + NAD+ ⇌ Aldehyde + H+ + NADH in the cytosol. primary_alcohol:NAD+ oxidoreductase, encoded by HMPREF1085_RS26640 or HMPREF1085_RS27285 [WP_002578033.1] or HMPREF1085_RS01650 [WP_002573978.1] or HMPREF1085_RS01255 or adhE [HMPREF1085_RS20620] or HMPREF1085_RS18845 [WP_002576709.1].
- [Acetyl-CoA carboxylase] phosphate + H2O ⇌ [Acetyl-CoA carboxylase] + H+ + phosphate in the cytosol. [Acetyl-CoA carboxylase] phosphate phosphohydrolase, encoded by HMPREF1085_RS02005 [WP_002574037.1].
- Secondary alcohol + NAD+ ⇌ H+ + Ketone + NADH in the cytosol. Secondary_alcohol:NAD+ oxidoreductase, encoded by adhE [HMPREF1085_RS20620] or HMPREF1085_RS01255 or HMPREF1085_RS18845 [WP_002576709.1] or HMPREF1085_RS26640 or HMPREF1085_RS27285 [WP_002578033.1] or HMPREF1085_RS01650 [WP_002573978.1].